Cardiolipin Biosynthesis CL(22:5(4Z,7Z,10Z,13Z,16Z)/20:3(11Z,14Z,17Z)/18:0/20:5(5Z,8Z,11Z,14Z,17Z)) (SMP0334455)

Organism: Mus musculus
Category: Metabolite Pathway / Metabolic

Description:
Cardiolipin (CL) is an important component of the inner mitochondrial membrane where it constitutes about 20% of the total lipid composition. It is essential for the optimal function of numerous enzymes that are involved in mitochondrial energy metabolism (Wikipedia). Cardiolipin biosynthesis occurs mainly in the mitochondria, but there also exists an alternative synthesis route for CDP-diacylglycerol that takes place in the endoplasmic reticulum. This second route may supplement this pathway. All membrane-localized enzymes are coloured dark green in the image. First, dihydroxyacetone phosphate (or glycerone phosphate) from glycolysis is used by the cytosolic enzyme glycerol-3-phosphate dehydrogenase [NAD(+)] to synthesize sn-glycerol 3-phosphate. Second, the mitochondrial outer membrane enzyme glycerol-3-phosphate acyltransferase esterifies an acyl-group to the sn-1 position of sn-glycerol 3-phosphate to form 1-acyl-sn-glycerol 3-phosphate (lysophosphatidic acid or LPA). Third, the enzyme 1-acyl-sn-glycerol-3-phosphate acyltransferase converts LPA into phosphatidic acid (PA or 1,2-diacyl-sn-glycerol 3-phosphate) by esterifying an acyl-group to the sn-2 position of the glycerol backbone. PA is then transferred to the inner mitochondrial membrane to continue cardiolipin synthesis. Fourth, magnesium-dependent phosphatidate cytidylyltransferase catalyzes the conversion of PA into CDP-diacylglycerol. Fifth, CDP-diacylglycerol--glycerol-3-phosphate 3-phosphatidyltransferase synthesizes phosphatidylglycerophosphate (PGP). Sixth, phosphatidylglycerophosphatase and protein-tyrosine phosphatase dephosphorylates PGP to form phosphatidylglycerol (PG). Last, cardiolipin synthase catalyzes the synthesis of cardiolipin by transferring a phosphatidyl group from a second CDP-diacylglycerol to PG. It requires a divalent metal cation cofactor.

References:
PMID 3027100, PMID 3755721, PMID 3015943, PMID 1721057, PMID 16682971, PMID 16141072